KBase model GCF_000935025.1: genome-scale metabolic model of Sphingomonas hengshuiensis

The model has 1291 reactions, 1128 metabolites and 867 genes. Metabolites by compartment: cytosol 1024, extracellular space 104.
The model file names no subsystems; reactions are grouped by the subsystem or pathway that their identifiers have in BiGG, VMH, KEGG or MetaCyc, so a group may be only a fragment of its pathway.

Subsystems (reactions, genes):
- Reactions with no subsystem: 222, 229
- Glycerophospholipid metabolism: 132, 18
- Exchange and demand reactions: 106, 0
- Transport: 69, 42
- Purine metabolism: 47, 37
- Fatty acid biosynthesis: 36, 27
- Pyrimidine metabolism: 35, 29
- Porphyrin and chlorophyll metabolism: 28, 23
- Transport, Inner Membrane: 28, 19
- Valine, leucine and isoleucine degradation: 26, 39
- Arginine and proline metabolism: 26, 36
- Cysteine and methionine metabolism: 23, 21
- Glycine, serine and threonine metabolism: 21, 31
- Glycolysis / Gluconeogenesis: 20, 39
- Phenylalanine, tyrosine and tryptophan biosynthesis: 19, 19
- Lipopolysaccharide biosynthesis: 18, 2
- Fatty acid elongation: 17, 23
- Alanine, aspartate and glutamate metabolism: 16, 26
- Pentose phosphate pathway: 15, 19
- Ubiquinone and other terpenoid-quinone biosynthesis: 15, 14
- Glyoxylate and dicarboxylate metabolism: 14, 28
- Folate biosynthesis: 13, 13
- Terpenoid backbone biosynthesis: 13, 8
- Histidine metabolism: 12, 25
- Amino sugar and nucleotide sugar metabolism: 12, 16
- Nicotinate and nicotinamide metabolism: 12, 11
- Inorganic Ion Transport and Metabolism: 11, 13
- Citrate cycle (TCA cycle): 11, 9
- Pantothenate and CoA biosynthesis: 11, 11
- Pyruvate metabolism: 11, 12
- Starch and sucrose metabolism: 10, 14
- Oxidative Phosphorylation: 10, 22
- Lysine biosynthesis: 10, 8
- Lipopolysaccharide Biosynthesis / Recycling: 10, 0
- Riboflavin metabolism: 9, 7
- Valine, leucine and isoleucine biosynthesis: 9, 17
- Vitamin B6 metabolism: 8, 6
- Pentose and glucuronate interconversions: 8, 9
- Peptidoglycan biosynthesis: 7, 4
- Fructose and mannose metabolism: 7, 7
- Streptomycin biosynthesis: 7, 15
- One carbon pool by folate: 7, 8
- Phenylalanine metabolism: 6, 13
- Alternate Carbon Metabolism: 6, 13
- Glutathione metabolism: 5, 10
- beta-Alanine metabolism: 5, 27
- Thiamine metabolism: 5, 4
- Fatty Acid Degradation: 5, 24
- Cofactor and Prosthetic Group Biosynthesis: 4, 6
- Benzoate degradation: 4, 6
- Propanoate metabolism: 4, 2
- Nitrogen metabolism: 4, 9
- Inositol phosphate metabolism: 4, 4
- Sulfur metabolism: 4, 4
- Galactose metabolism: 4, 7
- Carotenoid biosynthesis: 3, 1
- D-Glutamine and D-glutamate metabolism: 3, 5
- Naphthalene degradation: 3, 1
- Biotin metabolism: 3, 4
- Synthesis and degradation of ketone bodies: 3, 9
- Glycerolipid metabolism: 3, 19
- Cysteine Metabolism: 2, 4
- glycerol-3-phosphate to cytochrome bo oxidase electron transfer: 2, 2
- Methane metabolism: 2, 2
- Carbon fixation in photosynthetic organisms: 2, 4
- Aminobenzoate degradation: 2, 6
- superpathway of chorismate metabolism: 2, 1
- Lysine degradation: 2, 3
- Citric Acid Cycle: 2, 5
- adenosylcobalamin biosynthesis II (aerobic): 2, 3
- D-Alanine metabolism: 2, 1
- long-chain fatty acid activation: 2, 6
- Valine, leucine, and isoleucine metabolism: 2, 7
- Tryptophan metabolism: 2, 2
- Lipid A-core biosynthesis (E. coli K-12): 2, 0
- Biosynthesis of siderophore group nonribosomal peptides: 1, 3
- (aminomethyl)phosphonate degradation: 1, 1
- Polycyclic aromatic hydrocarbon degradation: 1, 1
- Transport, Vacuolar: 1, 0
- Purine and Pyrimidine Biosynthesis: 1, 1
- Cyanoamino acid metabolism: 1, 2
- glycerol degradation I: 1, 1
- catechol degradation to beta-ketoadipate: 1, 3
- superpathway of phospholipid biosynthesis I (bacteria): 1, 2
- Peptidoglycan Metabolism: 1, 1
- Transport, periplasmatic: 1, 1
- superoxide radicals degradation: 1, 3
- choline-O-sulfate degradation: 1, 2
- Dioxin degradation: 1, 1
- Oxidoreduction of electron transfer metabolites: 1, 14
- rubber biosynthesis: 1, 1
- Alanine and Aspartate Metabolism: 1, 1
- ATP biosynthesis: 1, 6
- Carbohydrates and related molecules: 1, 1
- Butanoate metabolism: 1, 7
- superpathway of methylglyoxal degradation: 1, 1
- aerobic respiration I (cytochrome c): 1, 5
- Taurine and hypotaurine metabolism: 1, 2
- Methionine and cysteine metabolism: 1, 1
- L-valine degradation I: 1, 1
- Central Metabolism: 1, 2
- Carbon fixation pathways in prokaryotes: 1, 5
- superpathway of cytosolic glycolysis (plants), pyruvate dehydrogenase and TCA cycle: 1, 3
- Styrene degradation: 1, 1
- trehalose biosynthesis I: 1, 2
- Inositol Metabolism: 1, 1
- Nucleotide Metabolism: 1, 1
- superpathway of histidine, purine, and pyrimidine biosynthesis: 1, 1
- Transport, Outer Membrane Porin: 1, 2
- Respiration: 1, 2
- pentose phosphate pathway (oxidative branch) I: 1, 1
- Fatty acid activation: 1, 6
- Transport, extracellular: 1, 0
- Fatty acid synthesis: 1, 0
- superpathway of (Kdo)2-lipid A biosynthesis: 1, 0
- Lipids: 1, 0
- Teichoic acid biosynthesis: 1, 0
- L-lysine biosynthesis I: 1, 0
- Threonine and Lysine Metabolism: 1, 0

Biomass reaction GramNegativeBiomass auto biomass: 35.5403 H2O + 40.1102 ATP + 0.00309647 NAD + 0.00309647 NADP + 0.00309647 CoA + 0.00309647 FAD + 0.00309647 Pyridoxal phosphate + 0.00309647 S-Adenosyl-L-methionine + 0.219088 L-Glutamate + 0.00309647 Heme + 0.00309647 Mn2+ + 0.50987 Glycine + 0.00309647 Zn2+ + 0.427934 L-Alanine + 0.135407 GTP + 0.285438 L-Lysine + 0.200831 L-Aspartate + 0.00309647 GSH + 0.00309647 Sulfate + 0.246697 L-Arginine + 0.0841036 CTP + 0.219088 L-Glutamine + 0.179456 L-Serine + 0.00309647 TPP + 0.00309647 Cu2+ + 0.127801 L-Methionine + 0.0908319 UTP + 0.00309647 Ca2+ + 0.0472019 L-Tryptophan + 0.154519 L-Phenylalanine + 0.120677 L-Tyrosine + 0.0761465 L-Cysteine + 0.00309647 Tetrahydrofolate + 0.00309647 Cl- + 0.375389 L-Leucine + 0.0106679 dATP + 0.00309647 Putrescine + 0.0792636 L-Histidine + 0.184355 L-Proline + 0.200831 L-Asparagine + 0.00309647 Co2+ + 0.352233 L-Valine + 0.211073 L-Threonine + 0.00309647 Calomide + 0.00309647 10-Formyltetrahydrofolate + 0.00309647 K+ + 0.00309647 Riboflavin + 0.0213679 dGTP + 0.00309647 Mg + 0.00309647 Spermidine + 0.241799 L-Isoleucine + 0.00309647 5-Methyltetrahydrofolate + 0.0213679 dCTP + 0.0106679 TTP + 0.00309647 Siroheme + 0.0250106 Bactoprenyl diphosphate + 0.00309647 Fe2+ + 0.00309647 fe3 + 0.00309647 ACP + 0.00309647 2-Demethylmenaquinone 8 + 0.0250106 core oligosaccharide lipid A + 0.00309647 Menaquinone 8 + 0.010648 phosphatidylethanolamine dioctadecanoyl + 0.010648 Phosphatidylglycerol dioctadecanoyl + 0.00309647 Ubiquinone-8 + 0.0250106 Peptidoglycan polymer (n subunits) + 0.010648 Diisoheptadecanoylphosphatidylethanolamine + 0.010648 Dianteisoheptadecanoylphosphatidylethanolamine + 0.010648 Diisoheptadecanoylphosphatidylglycerol + 0.010648 Dianteisoheptadecanoylphosphatidylglycerol + 0.010648 Stearoylcardiolipin (B. subtilis) + 0.010648 Isoheptadecanoylcardiolipin (B. subtilis) + 0.010648 Anteisoheptadecanoylcardiolipin (B. subtilis) + Protein biosynthesis + DNA replication + RNA transcription => 40 ADP + 39.9969 Phosphate + 0.48459 PPi + 40 H+ + 0.00309647 Dimethylbenzimidazole + 0.00309647 Cobinamide + Biomass + 0.00309647 apo-ACP + 0.0250106 Peptidoglycan polymer (n-1 subunits)